Drug metabolism - cytochrome P450 in an organism or community that the file does not name
Subsystem of 1496.2543.PATRIC.KEGGprot.bhi (csbl/cdifficile_diet_interactions), a genome-scale metabolic model of an organism or community that the file does not name. It holds 3 reactions and 2 genes.
The model file names no subsystems; reactions are grouped by the subsystem or pathway that their identifiers have in BiGG, VMH, KEGG or MetaCyc, so a group may be only a fragment of its pathway.
The model names genes by KEGG entries, such as pfu:PF0075. These are probably homologs, not this organism's own genes.

1. 2-phenyl-1,3-propanediol monocarbamate:NAD+ oxidoreductase, EC 1.1.1.1
   2-Phenyl-1,3-propanediol monocarbamate + NAD <=> 3-Carbamoyl-2-phenylpropionaldehyde + NADH + H+  (cytosol)
   Genes: pfu:PF0075 or toc:Toce_0214

2. 4-hydroxy-5-phenyltetrahydro-1,3-oxazin-2-one:NAD+ oxidoreductase, EC 1.1.1.1
   4-Hydroxy-5-phenyltetrahydro-1,3-oxazin-2-one + NAD => 5-Phenyl-1,3-oxazinane-2,4-dione + NADH + H+  (cytosol)
   Genes: pfu:PF0075 or toc:Toce_0214

3. alcophosphamide:NAD+ oxidoreductase, EC 1.1.1.1
   Aldophosphamide + NADH + H+ <=> Alcophosphamide + NAD  (cytosol)
   Genes: pfu:PF0075 or toc:Toce_0214